One subsystem of AGORA2 Escherichia coli KTE45, a genome-scale metabolic model of Escherichia coli KTE45, version 2.01: 15 reactions and 22 genes.

- D-Erythrose 4-phosphate + H2O + NAD+ ⇌ 4-Phospho-D-erythronate + 2 H+ + NADH in the cytosol. Erythrose 4-phosphate dehydrogenase (EC 1.2.1.72), encoded by 1169362.3.2053.peg.
- 4-Phospho-D-erythronate + NAD+ ⇌ H+ + NADH + 2-Oxo-3-hydroxy-4-phosphobutanoate in the cytosol. Erythronate 4-phosphate (4per) dehydrogenase (EC 1.1.1.290), encoded by 1169362.3.1660_4.peg or 1169362.3.2987_3.peg.
- L-glutamate + 2-Oxo-3-hydroxy-4-phosphobutanoate ⇌ 2-Oxoglutarate + O-Phospho-4-hydroxy-L-threonine in the cytosol. O-Phospho-4-hydroxy-L-threonine:2-oxoglutarate aminotransferase (EC 2.6.1.52), encoded by 1169362.3.1493.peg.
- H2O + O-Phospho-4-hydroxy-L-threonine → 4-Hydroxy-L-threonine + phosphate in the cytosol. 4-Hydroxy-L-threonine synthase (EC 4.2.3.1), encoded by WGK_RS19900 or WP_000781042.1.
- NAD+ + O-Phospho-4-hydroxy-L-threonine ⇌ 2-Amino-3-oxo-4-phosphonooxybutyrate + H+ + NADH in the cytosol. NAD-dependent threonine 4-phosphate dehydrogenase (EC 1.1.1.262), encoded by 1169362.3.638_6.peg.
- 2-Amino-3-oxo-4-phosphonooxybutyrate + H+ → 3-Amino-2-oxopropyl phosphate + CO2 in the cytosol. 4-hydroxythreonine-4-phosphate dehydrogenase (EC 1.1.1.262), encoded by WGK_RS19660 or WP_001059575.1 or WGK_RS16825 or WP_000241229.1.
- 3-Amino-2-oxopropyl phosphate + 1-deoxy-D-xylulose 5-phosphate → 2 H2O + H+ + Pyridoxine 5-phosphate + phosphate in the cytosol. pyridoxine 5-phosphate synthase (EC 2.6.99.2), encoded by 1169362.3.3237.peg.
- O2 + Pyridoxine 5-phosphate → Hydrogen peroxide + Pyridoxal 5-phosphate in the cytosol. Pyridoxine 5-Phosphate Oxidase (EC 1.4.3.5), encoded by 1169362.3.2237.peg.
- H2O + Pyridoxal 5-phosphate → phosphate + Pyridoxal in the cytosol. Pyridoxal 5-Phosphate Phosphatase (EC 3.1.3.74), encoded by 1169362.3.1296_16.peg.
- ATP + Pyridoxal → ADP + H+ + Pyridoxal 5-phosphate in the cytosol. Pyridoxal Kinase (EC 2.7.1.35), encoded by 1169362.3.2235_11.peg or 1169362.3.3065_11.peg.
- NAD+ + Pyridoxine 5-phosphate → H+ + NADH + Pyridoxal 5-phosphate in the cytosol. pyridoxine 5-phosphate oxidase (anaerboic (EC 1.4.3.5), no gene assigned.
- NAD+ + O-Phospho-4-hydroxy-L-threonine ⇌ 3-Amino-2-oxopropyl phosphate + CO2 + NADH in the cytosol. 4-(phosphonooxy)threonine:NAD oxidoreductase, encoded by WP_000241229.1 or WGK_RS16825 or WP_001059575.1 or WGK_RS19660.
- ATP + Pyridoxamine → ADP + H+ + Pyridoxamine 5-phosphate in the cytosol. Pyridoxamine Kinase (EC 2.7.1.35), encoded by (WGK_RS12095 or WGK_RS08115 or WP_001296097.1) or (WGK_RS19905 or WP_000241660.1).
- H2O + O2 + Pyridoxamine 5-phosphate → Hydrogen peroxide + Ammonium + Pyridoxal 5-phosphate in the cytosol. Pyridoxamine 5-Phosphate Oxidase (EC 1.4.3.5), encoded by WGK_RS12085.
- ATP + Pyridoxine → ADP + H+ + Pyridoxine 5-phosphate in the cytosol. Pyridoxine Kinase (EC 2.7.1.35), encoded by (WGK_RS08115 or WP_001296097.1 or WGK_RS12095) or (WGK_RS19905 or WP_000241660.1).

Subsystem: Vitamin B6 metabolism